One subsystem of Methylobacterium_sp__Leaf85_SEED_model (roschlec/phdproject), a genome-scale metabolic model of Methylobacterium sp. Leaf85: 6 reactions and 5 genes.
The model file names no subsystems; reactions are grouped by the subsystem or pathway that their identifiers have in BiGG, VMH, KEGG or MetaCyc, so a group may be only a fragment of its pathway.

- ATP + L-Fucose <=> ADP + H+ + L-Fucose 1-phosphate in the cytosol_0. ATP:6-deoxy-L-galactose 1-phosphotransferase (EC 2.7.1.52), encoded by fig|1736241.4.peg.1867.
- ATP + D-Fructose <=> ADP + H+ + D-fructose-1-phosphate in the cytosol_0. ATP:D-fructose 1-phosphotransferase (EC 2.7.1.3), encoded by fig|1736241.4.peg.285.
- ATP + D-fructose-1-phosphate <=> ADP + H+ + D-fructose-1,6-bisphosphate in the cytosol_0. ATP:D-fructose-1-phosphate 6-phosphotransferase (EC 2.7.1.56), encoded by fig|1736241.4.peg.1867 and unknown gene.
- D-fructose-1-phosphate <=> Glycerone-phosphate + D-Glyceraldehyde in the cytosol_0. D-Fructose 1-phosphate D-glyceraldehyde-3-phosphate-lyase (EC 4.1.2.13), encoded by fig|1736241.4.peg.3388.
- D-mannose-6-phosphate <=> D-Mannose1-phosphate in the cytosol_0. D-Mannose 6-phosphate 1,6-phosphomutase (EC 5.4.2.8), encoded by fig|1736241.4.peg.4134.
- GDP + D-Mannose1-phosphate <=> Phosphate + GDP-mannose in the cytosol_0. GDP:D-mannose-1-phosphate guanylyltransferase (EC 2.7.7.22), encoded by fig|1736241.4.peg.3886 or fig|1736241.4.peg.3886.

Genes: fig|1736241.4.peg.1867, fig|1736241.4.peg.285, fig|1736241.4.peg.3388, fig|1736241.4.peg.3886, fig|1736241.4.peg.4134

Subsystem: Fructose and mannose metabolism